A KEGG organism pathway
Organism: Methylomagnum ishizawai (Prokaryotes > Bacteria > other Gammaproteobacteria > Methylomagnum) (part 3 of 3)
The steps and any description are KEGG's general ones. This genome's genes are matched to them by orthology.

## Further reactions
- L-Proline <=> (S)-1-Pyrroline-5-carboxylate. L-Proline + NAD+ <=> (S)-1-Pyrroline-5-carboxylate + NADH + H+ (R01248, EC 1.5.1.2). Catalysed by pyrroline-5-carboxylate reductase: proC (MishRS11D_32200).
- L-Proline <=> (S)-1-Pyrroline-5-carboxylate. L-Proline + NADP+ <=> (S)-1-Pyrroline-5-carboxylate + NADPH + H+ (R01251, EC 1.5.1.2). Catalysed by pyrroline-5-carboxylate reductase: proC.
- ATP + Glycerol <=> ADP + sn-Glycerol 3-phosphate (R00847, EC 2.7.1.30). Catalysed by glycerol kinase: glpK (MishRS11D_21630).
- Links D-Glyceraldehyde and D-Glycerate. D-Glyceraldehyde + NAD+ + H2O <=> D-Glycerate + NADH + H+ (R01752, EC 1.2.1.3). Catalysed by aldehyde dehydrogenase (NAD+): MishRS11D_14580.
- CDP-diacylglycerol <=> Phosphatidylserine. CDP-diacylglycerol + L-Serine <=> CMP + Phosphatidylserine (R01800, EC 2.7.8.8). Catalysed by CDP-diacylglycerol---serine O-phosphatidyltransferase: pssA (MishRS11D_29200).
- Phosphatidylserine <=> Phosphatidylethanolamine. Phosphatidylserine <=> Phosphatidylethanolamine + CO2 (R02055, EC 4.1.1.65). Catalysed by phosphatidylserine decarboxylase: psd (MishRS11D_11950).
- Phosphatidate <=> CDP-diacylglycerol. CTP + Phosphatidate <=> Diphosphate + CDP-diacylglycerol (R01799, EC 2.7.7.41). Catalysed by phosphatidate cytidylyltransferase: cdsA-1 (MishRS11D_38250).
- Phosphatidate <=> 1-Acyl-sn-glycerol 3-phosphate. Phosphatidate + CoA <=> 1-Acyl-sn-glycerol 3-phosphate + Acyl-CoA (R02241, EC 2.3.1.51). Catalysed by 1-acyl-sn-glycerol-3-phosphate acyltransferase: lptA (MishRS11D_19590).
- Phosphatidylcholine <=> 1,2-Diacyl-sn-glycerol. Phosphatidylcholine + H2O <=> 1,2-Diacyl-sn-glycerol + Choline phosphate (R01312, EC 3.1.4.3). Catalysed by phospholipase C: MishRS11D_29490.
- 1,2-Diacyl-sn-glycerol <=> Phosphatidate. ATP + 1,2-Diacyl-sn-glycerol <=> ADP + Phosphatidate (R02240, EC 2.7.1.107). Catalysed by diacylglycerol kinase (ATP): dgkA (MishRS11D_40840).
- Phosphatidylethanolamine <=> 1,2-Diacyl-sn-glycerol. Phosphatidylethanolamine + H2O <=> 1,2-Diacyl-sn-glycerol + Ethanolamine phosphate (R02052, EC 3.1.4.3). Catalysed by phospholipase C: MishRS11D_29490.
- Phosphatidylethanolamine <=> Phosphatidyl-N-methylethanolamine. S-Adenosyl-L-methionine + Phosphatidylethanolamine <=> S-Adenosyl-L-homocysteine + Phosphatidyl-N-methylethanolamine (R02056, EC 2.1.1.17). Catalysed by phosphatidylethanolamine/phosphatidyl-N-methylethanolamine N-methyltransferase: PmtA (MishRS11D_08150).
- Phosphatidyl-N-methylethanolamine <=> Phosphatidyl-N-dimethylethanolamine. S-Adenosyl-L-methionine + Phosphatidyl-N-methylethanolamine <=> S-Adenosyl-L-homocysteine + Phosphatidyl-N-dimethylethanolamine (R03424, EC 2.1.1.71). Catalysed by phosphatidylethanolamine/phosphatidyl-N-methylethanolamine N-methyltransferase: PmtA.
- Phosphatidyl-N-dimethylethanolamine <=> Phosphatidylcholine. S-Adenosyl-L-methionine + Phosphatidyl-N-dimethylethanolamine <=> S-Adenosyl-L-homocysteine + Phosphatidylcholine (R01320, EC 2.1.1.71). Catalysed by phosphatidylethanolamine/phosphatidyl-N-methylethanolamine N-methyltransferase: PmtA.
- ADP <=> ATP. ATP + NDP <=> ADP + Nucleoside triphosphate (R00331, EC 2.7.4.6). Catalysed by nucleoside-diphosphate kinase: ndk (MishRS11D_03550).
- L-Ornithine <=> L-Glutamate 5-semialdehyde. L-Ornithine + 2-Oxoglutarate <=> L-Glutamate 5-semialdehyde + L-Glutamate (R00667, EC 2.6.1.13). Catalysed by ornithine--oxo-acid transaminase: MishRS11D_16100.
- L-Glutamate 5-semialdehyde <=> L-Glutamyl 5-phosphate. L-Glutamate 5-semialdehyde + Orthophosphate + NADP+ <=> L-Glutamyl 5-phosphate + NADPH + H+ (R03313, EC 1.2.1.41). Catalysed by glutamate-5-semialdehyde dehydrogenase: proA (MishRS11D_37120).
- N-Acetyl-L-glutamate 5-semialdehyde <=> N-Acetyl-L-glutamate 5-phosphate. N-Acetyl-L-glutamate 5-semialdehyde + Orthophosphate + NADP+ <=> N-Acetyl-L-glutamate 5-phosphate + NADPH + H+ (R03443, EC 1.2.1.38). Catalysed by N-acetyl-gamma-glutamyl-phosphate reductase: argC (MishRS11D_27500).
- S-Adenosylmethioninamine + Putrescine <=> Spermidine. S-Adenosylmethioninamine + Putrescine <=> 5'-Methylthioadenosine + Spermidine (R01920, EC 2.5.1.16). Catalysed by spermidine synthase: MishRS11D_04360, MishRS11D_05290, speE (MishRS11D_14490), speE1 (MishRS11D_21040).
- sn-Glycerol 3-phosphate <=> Glycerone phosphate. sn-Glycerol 3-phosphate + NAD+ <=> Glycerone phosphate + NADH + H+ (R00842, EC 1.1.1.94). Catalysed by glycerol-3-phosphate dehydrogenase (NAD(P)+): gpsA (MishRS11D_10200).
- sn-Glycerol 3-phosphate <=> Glycerone phosphate. sn-Glycerol 3-phosphate + NADP+ <=> Glycerone phosphate + NADPH + H+ (R00844, EC 1.1.1.94). Catalysed by glycerol-3-phosphate dehydrogenase (NAD(P)+): gpsA.
- sn-Glycerol 3-phosphate <=> 1-Acyl-sn-glycerol 3-phosphate. Acyl phosphate + sn-Glycerol 3-phosphate <=> 1-Acyl-sn-glycerol 3-phosphate + Orthophosphate (R12241, EC 2.3.1.275). Catalysed by acyl phosphate:glycerol-3-phosphate acyltransferase: plsY (MishRS11D_37690).
- D-Ribulose 5-phosphate <=> D-Xylulose 5-phosphate (R01529, EC 5.1.3.1). Catalysed by ribulose-phosphate 3-epimerase: MishRS11D_02190, MishRS11D_36360.
- 2-Polyprenyl-6-methoxyphenol <=> 2-Polyprenyl-6-methoxy-1,4-benzoquinone. 2-Polyprenyl-6-methoxyphenol + Oxygen <=> 2-Polyprenyl-6-methoxy-1,4-benzoquinone + H2O (R08773, EC 1.14.13.-). Catalysed by 2-octaprenyl-6-methoxyphenol hydroxylase: ubiH.
- 2-Polyprenyl-6-methoxy-1,4-benzoquinone <=> 2-Polyprenyl-3-methyl-6-methoxy-1,4-benzoquinone. 2-Polyprenyl-6-methoxy-1,4-benzoquinone + S-Adenosyl-L-methionine <=> 2-Polyprenyl-3-methyl-6-methoxy-1,4-benzoquinone + S-Adenosyl-L-homocysteine (R08774). Catalysed by demethylmenaquinone methyltransferase / 2-methoxy-6-polyprenyl-1,4-benzoquinol methylase: ubiE_1, ubiE_2.
- 2-Polyprenyl-3-methyl-6-methoxy-1,4-benzoquinone <=> 2-Polyprenyl-3-methyl-5-hydroxy-6-methoxy-1,4-benzoquinone. 2-Polyprenyl-3-methyl-6-methoxy-1,4-benzoquinone + Reduced acceptor + Oxygen <=> 2-Polyprenyl-3-methyl-5-hydroxy-6-methoxy-1,4-benzoquinone + Acceptor + H2O (R08775, EC 1.14.13.-). Catalysed by 3-demethoxyubiquinol 3-hydroxylase: MishRS11D_19180.
- D-Fructose 1,6-bisphosphate <=> Glycerone phosphate + D-Glyceraldehyde 3-phosphate (R01068, EC 4.1.2.13). Catalysed by fructose-bisphosphate aldolase, class II: fbaA (MishRS11D_17090), fbaB (MishRS11D_40350).
- D-Glyceraldehyde 3-phosphate <=> Glycerone phosphate (R01015, EC 5.3.1.1). Catalysed by triosephosphate isomerase (TIM): tpiA (MishRS11D_19430).
- D-Glyceraldehyde 3-phosphate <=> 3-Phospho-D-glyceroyl phosphate. D-Glyceraldehyde 3-phosphate + Orthophosphate + NAD+ <=> 3-Phospho-D-glyceroyl phosphate + NADH + H+ (R01061, EC 1.2.1.12). Catalysed by glyceraldehyde 3-phosphate dehydrogenase (phosphorylating): gapA (MishRS11D_10990).
- D-Glyceraldehyde 3-phosphate + D-Fructose 6-phosphate <=> D-Erythrose 4-phosphate + D-Xylulose 5-phosphate. D-Fructose 6-phosphate + D-Glyceraldehyde 3-phosphate <=> D-Erythrose 4-phosphate + D-Xylulose 5-phosphate (R01067, EC 2.2.1.1). Catalysed by transketolase: MishRS11D_33760, tktA (MishRS11D_40340), MishRS11D_42630, MishRS11D_42640.
- D-Glyceraldehyde 3-phosphate + Sedoheptulose 7-phosphate <=> D-Xylulose 5-phosphate + D-Ribose 5-phosphate. Sedoheptulose 7-phosphate + D-Glyceraldehyde 3-phosphate <=> D-Ribose 5-phosphate + D-Xylulose 5-phosphate (R01641, EC 2.2.1.1). Catalysed by transketolase: MishRS11D_33760, tktA, MishRS11D_42630, MishRS11D_42640.
- D-Ribose 5-phosphate <=> 5-Phospho-alpha-D-ribose 1-diphosphate. ATP + D-Ribose 5-phosphate <=> AMP + 5-Phospho-alpha-D-ribose 1-diphosphate (R01049, EC 2.7.6.1). Catalysed by ribose-phosphate pyrophosphokinase: prs (MishRS11D_36850).
- D-Ribose 5-phosphate <=> D-Ribulose 5-phosphate (R01056, EC 5.3.1.6). Catalysed by ribose 5-phosphate isomerase A: rpiA (MishRS11D_29610); ribose 5-phosphate isomerase B: rpiB (MishRS11D_45190).
- D-Glyceraldehyde 3-phosphate + Sedoheptulose 7-phosphate <=> D-Erythrose 4-phosphate + D-Fructose 6-phosphate. Sedoheptulose 7-phosphate + D-Glyceraldehyde 3-phosphate <=> D-Erythrose 4-phosphate + D-Fructose 6-phosphate (R08575, EC 2.2.1.2). Catalysed by transaldolase: tal (MishRS11D_32900).
- D-Fructose 6-phosphate <=> D-Fructose 1,6-bisphosphate. D-Fructose 1,6-bisphosphate + H2O <=> D-Fructose 6-phosphate + Orthophosphate (R00762, EC 3.1.3.11). Catalysed by fructose-1,6-bisphosphatase I: fbp (MishRS11D_11010).
- D-Fructose 6-phosphate <=> D-Fructose 1,6-bisphosphate. Diphosphate + D-Fructose 6-phosphate <=> Orthophosphate + D-Fructose 1,6-bisphosphate (R00764, EC 2.7.1.90). Catalysed by diphosphate-dependent phosphofructokinase: pfk (MishRS11D_03690).
- 2-Oxoadipate <=> Glutaryl-CoA. 2-Oxoadipate + CoA + NAD+ <=> Glutaryl-CoA + CO2 + NADH + H+ (R01933, EC 1.2.1.-). Catalysed by dihydrolipoyl dehydrogenase: lpdA; 2-oxoglutarate dehydrogenase E2 component (dihydrolipoamide succinyltransferase): MishRS11D_22680.
- Deacetylcephalosporin C <=> Cephalosporin C. Cephalosporin C + H2O <=> Deacetylcephalosporin C + Acetate (R03062, EC 3.1.1.41). Catalysed by cephalosporin-C deacetylase: MishRS11D_08590.
- Indole <=> L-Tryptophan. L-Serine + Indole <=> L-Tryptophan + H2O (R00674, EC 4.2.1.20). Catalysed by tryptophan synthase alpha chain: trpA; tryptophan synthase beta chain: trpB.
- S-Adenosyl-L-methionine <=> S-Adenosylmethioninamine. S-Adenosyl-L-methionine + H+ <=> S-Adenosylmethioninamine + CO2 (R00178, EC 4.1.1.50). Catalysed by S-adenosylmethionine decarboxylase: speD (MishRS11D_04220).
- L-Arginine <=> Agmatine. L-Arginine <=> Agmatine + CO2 (R00566, EC 4.1.1.19). Catalysed by arginine decarboxylase: speA (MishRS11D_14500).
- Prephenate <=> 3-(4-Hydroxyphenyl)pyruvate. Prephenate + NAD+ <=> 3-(4-Hydroxyphenyl)pyruvate + CO2 + NADH + H+ (R01728, EC 1.3.1.12). Catalysed by prephenate dehydrogenase: MishRS11D_14760.
- Isocitrate <=> 2-Oxoglutarate. Isocitrate + NAD+ <=> 2-Oxoglutarate + CO2 + NADH + H+ (R00709, EC 1.1.1.41). Catalysed by isocitrate dehydrogenase (NAD+): MishRS11D_01150.
- Isocitrate <=> Oxalosuccinate. Isocitrate + NADP+ <=> Oxalosuccinate + NADPH + H+ (R01899, EC 1.1.1.42). Catalysed by isocitrate dehydrogenase: MishRS11D_30020.
- Oxalosuccinate <=> 2-Oxoglutarate. Oxalosuccinate <=> 2-Oxoglutarate + CO2 (R00268, EC 1.1.1.42). Catalysed by isocitrate dehydrogenase: MishRS11D_30020.
- (S)-Malate <=> Fumarate. (S)-Malate <=> Fumarate + H2O (R01082, EC 4.2.1.2). Catalysed by fumarate hydratase, class II: fumC (MishRS11D_23320).
- D-Glucose 1-phosphate <=> alpha-D-Glucose 6-phosphate (R00959, EC 5.4.2.2). Catalysed by phosphoglucomutase: MishRS11D_40640; phosphomannomutase / phosphoglucomutase: MishRS11D_06890.
- alpha-D-Glucose 6-phosphate <=> beta-D-Glucose 6-phosphate (R02739, EC 5.1.3.15, 5.3.1.9). Catalysed by glucose-6-phosphate 1-epimerase: MishRS11D_03440; glucose-6-phosphate isomerase: pgi (MishRS11D_06810).
- beta-D-Glucose 6-phosphate <=> D-Glucono-1,5-lactone 6-phosphate. beta-D-Glucose 6-phosphate + NADP+ <=> D-Glucono-1,5-lactone 6-phosphate + NADPH + H+ (R02736, EC 1.1.1.363, 1.1.1.49). Catalysed by glucose-6-phosphate 1-dehydrogenase: zwf_1 (MishRS11D_09610), zwf_2 (MishRS11D_23570).
- D-Glucono-1,5-lactone 6-phosphate <=> 6-Phospho-D-gluconate. D-Glucono-1,5-lactone 6-phosphate + H2O <=> 6-Phospho-D-gluconate (R02035, EC 3.1.1.31). Catalysed by 6-phosphogluconolactonase: MishRS11D_06820.
- 6-Phospho-D-gluconate <=> D-Ribulose 5-phosphate. 6-Phospho-D-gluconate + NADP+ <=> D-Ribulose 5-phosphate + CO2 + NADPH + H+ (R01528, EC 1.1.1.44). Catalysed by 6-phosphogluconate dehydrogenase: MishRS11D_09600.
- 6-Phospho-D-gluconate <=> D-Ribulose 5-phosphate. 6-Phospho-D-gluconate + NAD+ <=> D-Ribulose 5-phosphate + CO2 + NADH + H+ (R10221, EC 1.1.1.343). Catalysed by 6-phosphogluconate dehydrogenase: MishRS11D_09600.
- beta-D-Glucose 6-phosphate <=> D-Glucono-1,5-lactone 6-phosphate. beta-D-Glucose 6-phosphate + NAD+ <=> D-Glucono-1,5-lactone 6-phosphate + NADH + H+ (R10907, EC 1.1.1.363). Catalysed by glucose-6-phosphate 1-dehydrogenase: zwf_1, zwf_2.
- alpha-D-Glucose 6-phosphate <=> beta-D-Fructose 6-phosphate (R02740, EC 5.3.1.9). Catalysed by glucose-6-phosphate isomerase: pgi.
- alpha-D-Glucose 6-phosphate <=> D-Fructose 6-phosphate (R13199, EC 5.3.1.9). Catalysed by glucose-6-phosphate isomerase: pgi.
- D-Glucose 1-phosphate <=> D-Glucose 6-phosphate (R08639, EC 5.4.2.2). Catalysed by phosphoglucomutase: MishRS11D_40640; phosphomannomutase / phosphoglucomutase: MishRS11D_06890.
- D-Glucose 6-phosphate <=> D-Glucose. ATP + D-Glucose <=> ADP + D-Glucose 6-phosphate (R00299, EC 2.7.1.2). Catalysed by glucokinase: glk (MishRS11D_38350).
- D-Glucose 6-phosphate <=> D-Fructose 6-phosphate (R00771, EC 5.3.1.9). Catalysed by glucose-6-phosphate isomerase: pgi.
- 1D-myo-Inositol 3-phosphate <=> myo-Inositol. 1D-myo-Inositol 3-phosphate + H2O <=> myo-Inositol + Orthophosphate (R01187, EC 3.1.3.25). Catalysed by myo-inositol-1(or 4)-monophosphatase: suhB (MishRS11D_02270), MishRS11D_36400.
- Starch <=> D-Glucose 1-phosphate. Starch + Orthophosphate <=> Amylose + D-Glucose 1-phosphate (R02111, EC 2.4.1.1). Catalysed by glycogen phosphorylase: glgP_1 (MishRS11D_10270), glgP_2 (MishRS11D_12440); 4-alpha-glucanotransferase: MishRS11D_35060; 4-alpha-glucanotransferase: MishRS11D_14870.
- L-Homoserine <=> O-Succinyl-L-homoserine. Succinyl-CoA + L-Homoserine <=> CoA + O-Succinyl-L-homoserine (R01777, EC 2.3.1.46). Catalysed by homoserine O-succinyltransferase/O-acetyltransferase: MishRS11D_20860.
- Succinate <=> Succinyl-CoA. ATP + Succinate + CoA <=> ADP + Orthophosphate + Succinyl-CoA (R00405, EC 6.2.1.5). Catalysed by succinyl-CoA synthetase alpha subunit: sucD_1 (MishRS11D_08790); succinyl-CoA synthetase beta subunit: sucC_1 (MishRS11D_08780).
- Succinate <=> Fumarate. Quinone + Succinate <=> Hydroquinone + Fumarate (R02164, EC 1.3.5.1). Catalysed by succinate dehydrogenase flavoprotein subunit: MishRS11D_24150; succinate dehydrogenase iron-sulfur subunit: sdhB (MishRS11D_24140); succinate dehydrogenase cytochrome b subunit: MishRS11D_24170; succinate dehydrogenase membrane anchor subunit: sdhD (MishRS11D_24160).
- L-Threonine <=> 2-Oxobutanoate. L-Threonine <=> 2-Oxobutanoate + Ammonia (R00996, EC 4.3.1.19). Catalysed by threonine dehydratase: ilvA1.
- Penicillin <=> 6-Aminopenicillanate. Penicillin + H2O <=> Carboxylate + 6-Aminopenicillanate (R02170, EC 3.5.1.11). Catalysed by penicillin G amidase: MishRS11D_36640, MishRS11D_43090.
- Fe-coproporphyrin III <=> Coproporphyrin III. Fe-coproporphyrin III + 2 H+ <=> Coproporphyrin III + Fe2+ (R11329, EC 4.99.1.9). Catalysed by protoporphyrin/coproporphyrin ferrochelatase: hemH2.
- Aminofructose 6-phosphate <=> Iminoerythrose 4-phosphate. Aminofructose 6-phosphate + D-Ribose 5-phosphate <=> Iminoerythrose 4-phosphate + Sedoheptulose 7-phosphate (R06590, EC 2.2.1.1). Catalysed by transketolase: MishRS11D_33760, tktA, MishRS11D_42630, MishRS11D_42640.
- AMP <=> ADP. ATP + AMP <=> 2 ADP (R00127, EC 2.7.4.3). Catalysed by adenylate kinase: adk (MishRS11D_31150).
- IMP <=> 1-(5'-Phosphoribosyl)-5-formamido-4-imidazolecarboxamide. IMP + H2O <=> 1-(5'-Phosphoribosyl)-5-formamido-4-imidazolecarboxamide (R01127, EC 3.5.4.10). Catalysed by phosphoribosylaminoimidazolecarboxamide formyltransferase / IMP cyclohydrolase: purH (MishRS11D_04190).
- IMP <=> Xanthosine 5'-phosphate. IMP + NAD+ + H2O <=> Xanthosine 5'-phosphate + NADH + H+ (R01130, EC 1.1.1.205). Catalysed by IMP dehydrogenase: guaB (MishRS11D_33930).
- Xanthosine 5'-phosphate <=> Xanthine. Xanthosine 5'-phosphate + Diphosphate <=> Xanthine + 5-Phospho-alpha-D-ribose 1-diphosphate (R02142, EC 2.4.2.8). Catalysed by hypoxanthine phosphoribosyltransferase: MishRS11D_30550.
- Xanthosine 5'-phosphate <=> Xanthosine. Xanthosine 5'-phosphate + H2O <=> Xanthosine + Orthophosphate (R02719, EC 3.1.3.5). Catalysed by 5'-nucleotidase: MishRS11D_16540, MishRS11D_19580; 5'/3'-nucleotidase: surE (MishRS11D_20500).
- Xanthosine <=> Xanthine. Xanthosine + Orthophosphate <=> Xanthine + alpha-D-Ribose 1-phosphate (R02297, EC 2.4.2.1). Catalysed by purine/pyrimidine-nucleoside phosphorylase: MishRS11D_18910.
- Sulfate <=> Adenylyl sulfate. ATP + Sulfate <=> Diphosphate + Adenylyl sulfate (R00529, EC 2.7.7.4). Catalysed by sulfate adenylyltransferase subunit 1: cysNC (MishRS11D_33740); sulfate adenylyltransferase subunit 2: cysD (MishRS11D_33750).
- L-Asparagine <=> L-Aspartate. ATP + L-Aspartate + L-Glutamine + H2O <=> AMP + Diphosphate + L-Asparagine + L-Glutamate (R00578, EC 6.3.5.4). Catalysed by asparagine synthase (glutamine-hydrolysing): MishRS11D_06750, MishRS11D_14030, asnB (MishRS11D_17380), MishRS11D_33270, MishRS11D_37410, MishRS11D_42770.
- N-Acetylornithine <=> L-Ornithine. N-Acetylornithine + H2O <=> Acetate + L-Ornithine (R00669, EC 3.5.1.16). Catalysed by acetylornithine deacetylase: argE (MishRS11D_09200).
- Ethanol <=> Acetaldehyde. Ethanol + NADP+ <=> Acetaldehyde + NADPH + H+ (R00746, EC 1.1.1.2). Catalysed by alcohol dehydrogenase (NADP+): adhC1 (MishRS11D_37970).
- 5-Phosphoribosylamine <=> 5-Phospho-alpha-D-ribose 1-diphosphate. 5-Phosphoribosylamine + Diphosphate + L-Glutamate <=> L-Glutamine + 5-Phospho-alpha-D-ribose 1-diphosphate + H2O (R01072, EC 2.4.2.14). Catalysed by amidophosphoribosyltransferase: purF (MishRS11D_23970).
- L-Leucine <=> 4-Methyl-2-oxopentanoate. L-Leucine + 2-Oxoglutarate <=> 4-Methyl-2-oxopentanoate + L-Glutamate (R01090, EC 2.6.1.42). Catalysed by branched-chain amino acid aminotransferase: ilvE.
- beta-D-Glucose <=> beta-D-Glucose 6-phosphate. ATP + beta-D-Glucose <=> ADP + beta-D-Glucose 6-phosphate (R01600, EC 2.7.1.2). Catalysed by glucokinase: glk.
- alpha-D-Glucose <=> alpha-D-Glucose 6-phosphate. ATP + alpha-D-Glucose <=> ADP + alpha-D-Glucose 6-phosphate (R01786, EC 2.7.1.2). Catalysed by glucokinase: glk.
- N-Acetylornithine <=> N-Acetyl-L-glutamate 5-semialdehyde. N-Acetylornithine + 2-Oxoglutarate <=> N-Acetyl-L-glutamate 5-semialdehyde + L-Glutamate (R02283, EC 2.6.1.11). Catalysed by acetylornithine/N-succinyldiaminopimelate aminotransferase: argD (MishRS11D_08690).
- Prunasin <=> Mandelonitrile. Prunasin + H2O <=> Mandelonitrile + D-Glucose (R02558, EC 3.2.1.21). Catalysed by beta-glucosidase: MishRS11D_35480.
- Prunasin <=> Amygdalin. Prunasin + D-Glucose <=> Amygdalin + H2O (R02985, EC 3.2.1.21). Catalysed by beta-glucosidase: MishRS11D_35480.
- 5-Phosphoribosylamine <=> 5'-Phosphoribosylglycinamide. ATP + 5-Phosphoribosylamine + Glycine <=> ADP + Orthophosphate + 5'-Phosphoribosylglycinamide (R04144, EC 6.3.4.13). Catalysed by phosphoribosylamine---glycine ligase: purD (MishRS11D_06830).
- 5'-Phosphoribosyl-N-formylglycinamide <=> 2-(Formamido)-N1-(5'-phosphoribosyl)acetamidine. ATP + 5'-Phosphoribosyl-N-formylglycinamide + L-Glutamine + H2O <=> ADP + Orthophosphate + 2-(Formamido)-N1-(5'-phosphoribosyl)acetamidine + L-Glutamate (R04463, EC 6.3.5.3). Catalysed by phosphoribosylformylglycinamidine synthase: purL (MishRS11D_35520).
- 2-(Formamido)-N1-(5'-phosphoribosyl)acetamidine <=> Aminoimidazole ribotide. ATP + 2-(Formamido)-N1-(5'-phosphoribosyl)acetamidine <=> ADP + Orthophosphate + Aminoimidazole ribotide (R04208, EC 6.3.3.1). Catalysed by phosphoribosylformylglycinamidine cyclo-ligase: purM (MishRS11D_22430).
- Aminoimidazole ribotide <=> 5-Carboxyamino-1-(5-phospho-D-ribosyl)imidazole. ATP + Aminoimidazole ribotide + HCO3- <=> ADP + Orthophosphate + 5-Carboxyamino-1-(5-phospho-D-ribosyl)imidazole (R07404, EC 6.3.4.18). Catalysed by 5-(carboxyamino)imidazole ribonucleotide synthase: purK (MishRS11D_29410).
- 5-Carboxyamino-1-(5-phospho-D-ribosyl)imidazole <=> 1-(5-Phospho-D-ribosyl)-5-amino-4-imidazolecarboxylate (R07405, EC 5.4.99.18). Catalysed by 5-(carboxyamino)imidazole ribonucleotide mutase: purE (MishRS11D_29400).
- 1-(5-Phospho-D-ribosyl)-5-amino-4-imidazolecarboxylate <=> 1-(5'-Phosphoribosyl)-5-amino-4-(N-succinocarboxamide)-imidazole. ATP + 1-(5-Phospho-D-ribosyl)-5-amino-4-imidazolecarboxylate + L-Aspartate <=> ADP + Orthophosphate + 1-(5'-Phosphoribosyl)-5-amino-4-(N-succinocarboxamide)-imidazole (R04591, EC 6.3.2.6). Catalysed by phosphoribosylaminoimidazole-succinocarboxamide synthase: purC (MishRS11D_01970).
- 1-(5'-Phosphoribosyl)-5-amino-4-(N-succinocarboxamide)-imidazole <=> 1-(5'-Phosphoribosyl)-5-amino-4-imidazolecarboxamide. 1-(5'-Phosphoribosyl)-5-amino-4-(N-succinocarboxamide)-imidazole <=> Fumarate + 1-(5'-Phosphoribosyl)-5-amino-4-imidazolecarboxamide (R04559, EC 4.3.2.2). Catalysed by adenylosuccinate lyase: purB (MishRS11D_22320).
- 1-(5'-Phosphoribosyl)-5-amino-4-imidazolecarboxamide <=> 1-(5'-Phosphoribosyl)-5-formamido-4-imidazolecarboxamide. 10-Formyltetrahydrofolate + 1-(5'-Phosphoribosyl)-5-amino-4-imidazolecarboxamide <=> Tetrahydrofolate + 1-(5'-Phosphoribosyl)-5-formamido-4-imidazolecarboxamide (R04560, EC 2.1.2.3). Catalysed by phosphoribosylaminoimidazolecarboxamide formyltransferase / IMP cyclohydrolase: purH.
- 5'-Phosphoribosylglycinamide <=> 5'-Phosphoribosyl-N-formylglycinamide. Formate + ATP + 5'-Phosphoribosylglycinamide <=> ADP + Orthophosphate + 5'-Phosphoribosyl-N-formylglycinamide (R06974, EC 6.3.1.21). Catalysed by phosphoribosylglycinamide formyltransferase 2: purT (MishRS11D_17420).
- 2-Octaprenyl-6-methoxy-1,4-benzoquinone <=> 2-Octaprenyl-3-methyl-6-methoxy-1,4-benzoquinone. 2-Octaprenyl-6-methoxy-1,4-benzoquinone + S-Adenosyl-L-methionine <=> 2-Octaprenyl-3-methyl-6-methoxy-1,4-benzoquinone + S-Adenosyl-L-homocysteine (R04990). Catalysed by demethylmenaquinone methyltransferase / 2-methoxy-6-polyprenyl-1,4-benzoquinol methylase: ubiE_1, ubiE_2.
- 2-Octaprenyl-3-methyl-5-hydroxy-6-methoxy-1,4-benzoquinone <=> Ubiquinone-8. 2-Octaprenyl-3-methyl-5-hydroxy-6-methoxy-1,4-benzoquinone + S-Adenosyl-L-methionine <=> Ubiquinone-8 + S-Adenosyl-L-homocysteine (R05614, EC 2.1.1.64). Catalysed by 2-polyprenyl-6-hydroxyphenyl methylase / 3-demethylubiquinone-9 3-methyltransferase: ubiG_1, ubiG_2.
- Diplopterol <=> Squalene. Squalene + H2O <=> Diplopterol (R07323, EC 4.2.1.129). Catalysed by squalene-hopene/tetraprenyl-beta-curcumene cyclase: shc (MishRS11D_16130).
- Ethanol <=> Acetaldehyde. Ethanol + 2 Ferricytochrome cL <=> Acetaldehyde + 2 Ferrocytochrome cL + 2 H+ (R09127, EC 1.1.2.7). Catalysed by methanol dehydrogenase (cytochrome c) subunit 1: MishRS11D_34140; methanol dehydrogenase (cytochrome c) subunit 2: MishRS11D_34170.
- Dihydro-heme d1 <=> Heme d1. Dihydro-heme d1 + Acceptor <=> Heme d1 + Reduced acceptor (R12698). Catalysed by dihydro-heme d1 dehydrogenase: MishRS11D_12220.
- UDP-glucose <=> D-Glucose 1-phosphate. UTP + D-Glucose 1-phosphate <=> Diphosphate + UDP-glucose (R00289, EC 2.7.7.9). Catalysed by UTP--glucose-1-phosphate uridylyltransferase: galU (MishRS11D_14840).
- D-Fructose <=> D-Fructose 6-phosphate. ATP + D-Fructose <=> ADP + D-Fructose 6-phosphate (R00760, EC 2.7.1.4). Catalysed by fructokinase: MishRS11D_01390.
- Sucrose <=> D-Fructose. Sucrose + H2O <=> D-Fructose + D-Glucose (R00801, EC 3.2.1.20). Catalysed by alpha-glucosidase: MishRS11D_34750.
- (S)-3-Methyl-2-oxopentanoic acid + Enzyme N6-(lipoyl)lysine <=> [Dihydrolipoyllysine-residue (2-methylpropanoyl)transferase] S-(2-methylbutanoyl)dihydrolipoyllysine + CO2 (R04225, EC 1.2.4.4). Catalysed by 2-oxoisovalerate dehydrogenase E1 component: MishRS11D_24320.
- Enzyme N6-(dihydrolipoyl)lysine + NAD+ <=> Enzyme N6-(lipoyl)lysine + NADH + H+ (R07618, EC 1.8.1.4). Catalysed by dihydrolipoyl dehydrogenase: lpdA.

## Other genes on the map
- MishRS11D_30110: pyruvate, phosphate dikinase [K01006; EC 2.7.9.1]
- plsX (MishRS11D_17470): phosphate acyltransferase [K03621; EC 2.3.1.274]
- aguB (MishRS11D_11220): apolipoprotein acyltransferase [K12251; EC 3.5.1.53]

This pathway is Biosynthesis of secondary metabolites - Methylomagnum ishizawai.
KEGG pathway misz01110

## Modules complete in this genome
- Valine/isoleucine biosynthesis, pyruvate => valine / 2-oxobutanoate => isoleucine (M00019)
- Cysteine biosynthesis, serine => cysteine (M00021)
- Shikimate pathway, phosphoenolpyruvate + erythrose-4P => chorismate (M00022)
- Tryptophan biosynthesis, chorismate => tryptophan (M00023)
- Histidine biosynthesis, PRPP => histidine (M00026)
- Pantothenate biosynthesis, valine/L-aspartate => pantothenate (M00119)
- Heme biosynthesis, plants and bacteria, glutamate => heme (M00121)
- Leucine biosynthesis, 2-oxoisovalerate => 2-oxoisocaproate (M00432)
- Siroheme biosynthesis, glutamyl-tRNA => siroheme (M00846)
- dTDP-L-Rha biosynthesis, Glc-1P => dTDP-L-Rha (M00793)
